Lipids in Clostridium bolteae 90A9
Subsystem of EMBL GEMs Clostridium bolteae 90A9, a genome-scale metabolic model of Clostridium bolteae 90A9. It holds 5 reactions and 2 genes.
The model file names no subsystems; reactions are grouped by the subsystem or pathway that their identifiers have in BiGG, VMH, KEGG or MetaCyc, so a group may be only a fragment of its pathway.

1. Acetyl CoA C acyltransferase  decanoyl CoA (ACACT5r_1), EC 2.3.1.16
   Acetyl-CoA + Decanoyl CoA <-> 3-Oxododecanoyl-CoA + CoA  (cytosol)
   Genes: HMPREF1085_RS14840 [WP_002565501_1]

2. Acetyl CoA C acyltransferase  dodecanoyl CoA (ACACT6r_1)
   Acetyl-CoA + Dodecanoyl CoA n C120CoA <-> 3-Oxotetradecanoyl-CoA + CoA  (cytosol)
   Genes: HMPREF1085_RS14840 [WP_002565501_1]

3. Acyl CoA dehydrogenase  2 methylbutnoyl CoA (ACOAD20), EC 1.3.99.2
   O2 + 2 2-Methylbutanoyl-CoA -> 2 H2O + 2 Trans-2-Methylbut-2-enoyl-CoA  (cytosol)
   Genes: HMPREF1085_RS20890 [WP_002577037_1]

4. Acyl CoA dehydrogenase  decanoyl CoA (ACOAD4_1), EC 1.1.1, 1.3.99.3
   NAD+ + Decanoyl CoA <-> Trans-Dec-2-enoyl-CoA + H+ + NADH  (cytosol)
   Genes: HMPREF1085_RS20890 [WP_002577037_1]

5. Acyl CoA dehydrogenase  dodecanoyl CoA (ACOAD5_1)
   NAD+ + Dodecanoyl CoA n C120CoA <-> H+ + NADH + Trans Dodec 2 enoyl CoA  (cytosol)
   Genes: HMPREF1085_RS20890 [WP_002577037_1]

Genes: HMPREF1085_RS14840, HMPREF1085_RS20890